One subsystem of SRR9222289.asm1 (Gibbons-Lab/2021_microbiome_course_data), a genome-scale metabolic model of an organism or community that the file does not name: 3 reactions and 5 genes.
The model file names no subsystems; reactions are grouped by the subsystem or pathway that their identifiers have in BiGG, VMH, KEGG or MetaCyc, so a group may be only a fragment of its pathway.

reaction | equation | compartment | EC | gene rule | PMID
2-dehydro-3-deoxy-phosphogluconate aldolase | 4 Hydroxy 2 oxoglutarate ⇌ Glyoxylate + Pyruvate | cytosol | 4.1.3.16, 4.1.3.42 | k141_161_11 and k141_175_43 | -
Glyoxylate oxidase | Glyoxylate + H2O + NAD+ → 2 H+ + NADH + Oxalate | cytosol | - | k141_113_11 | -
(3R)-3-Hydroxybutanoyl-CoA hydro-lyase | (R)-3-Hydroxybutyryl-CoA ⇌ Crotonoyl-CoA + H2O | cytosol | 4.2.1.55 | k141_17_83 or k141_98_15 | -

Genes: k141_161_11, k141_175_43, k141_113_11, k141_17_83, k141_98_15

Subsystem: Glyoxylate and dicarboxylate metabolism